Efferocytosis - Leisingera sp. M523
KEGG pathway leim04148
Organism: Leisingera sp. M523 (Prokaryotes > Bacteria > Alphaproteobacteria > Leisingera)
Genes are placed on KEGG's reference pathway by orthology. The organism may not use every step.
Class: Cellular Processes > Transport and catabolism

## Genes
- rocF (K3557_08505): (GenBank) arginase [K01476; EC 3.5.3.1]
- K3557_05995: type III PLP-dependent enzyme [K01581; EC 4.1.1.17]
- K3557_14175: type III PLP-dependent enzyme [K01581; EC 4.1.1.17]
- petA (K3557_19300): (GenBank) ubiquinol-cytochrome c reductase iron-sulfur subunit [K00411; EC 7.1.1.8]
